One subsystem of No description (dengxiao01/model_contorl), a genome-scale metabolic model of Bacillus anthracis: 3 reactions and 4 genes.
The model file names no subsystems; reactions are grouped by the subsystem or pathway that their identifiers have in BiGG, VMH, KEGG or MetaCyc, so a group may be only a fragment of its pathway.

1. mnxr145320, EC 1.1.1.86
   (2R,3R)-2,3-dihydroxy-3-methylpentanoate + NADP(+) ⇌ H(+) + (S)-2-ethyl-2-hydroxy-3-oxobutanoate + NADPH  (generic compartment 1)
   Genes: ilvC1;ilvC-1;BA_1419;GBAA_1419;BAS1310 or ilvC2;ilvC-2;BA_1852;GBAA_1852;BAS1716
   Rhea 13493, 13494; MetaNetX MNXR145320

2. mnxr188277, EC 2.3.3.13, 4.1.3.12
   acetyl-CoA + 3-methyl-2-oxobutanoate + H2O ⇌ H(+) + CoA + (2S)-2-isopropylmalate  (generic compartment 1)
   Genes: leuA;BA_1420;GBAA_1420;BAS1311
   Rhea 21524, 21525; KEGG R01213; MetaNetX MNXR188277

3. mnxr97358, EC 4.2.1.9
   3-methyl-2-oxobutanoate + H2O ⇌ (2R)-2,3-dihydroxy-3-methylbutanoate  (generic compartment 1)
   Genes: ilvD;BA_1853;GBAA_1853;BAS1717
   Rhea 20936, 20937; KEGG R01209, R04441; MetaNetX MNXR97358

Genes: ilvC1;ilvC-1;BA_1419;GBAA_1419;BAS1310, ilvC2;ilvC-2;BA_1852;GBAA_1852;BAS1716, leuA;BA_1420;GBAA_1420;BAS1311, ilvD;BA_1853;GBAA_1853;BAS1717

Subsystem: Valine, leucine, and isoleucine metabolism